Subdoligranulum_variabile (ChildrenGutMicrobialGEMs): Riboflavin metabolism
Organism: Subdoligranulum variabile
9 reactions.

- 3 H2O + GTP => PPi + H+ + Formate + 2,5-Diamino-6-(5'-phosphoribosylamino)-4-pyrimidineone in the cytosol. GTP 7,8-8,9-dihydrolase (pyrophosphate-forming) (EC 3.5.4.25), encoded by unknown gene.
- H+ + H2O + 2,5-Diamino-6-(5'-phosphoribosylamino)-4-pyrimidineone => NH3 + 5-Amino-6--5-phosphoribosylaminouracil in the cytosol. 2,5-Diamino-6-hydroxy-4-(5-phosphoribosylamino)-pyrimidine (EC 3.5.4.26), encoded by unknown gene.
- H+ + NADPH + 5-Amino-6--5-phosphoribosylaminouracil => NADP + 5-Amino-6--5-phosphoribitylaminouracil in the cytosol. 5-amino-6-(5-phosphoribitylamino)uracil:NADP+ 1'-oxidoreductase (EC 1.1.1.193), encoded by unknown gene.
- H2O + 5-Amino-6--5-phosphoribitylaminouracil => H+ + Phosphate + 4--1-D-Ribitylamino-5-aminouracil in the cytosol. pyrimidine phosphatase (EC 3.1.3.-), encoded by unknown gene.
- 4--1-D-Ribitylamino-5-aminouracil + 3-4-dihydroxy-2-butanone4-phosphate => H+ + 2 H2O + Phosphate + 6-7-Dimethyl-8--1-D-ribityllumazine in the cytosol. 6,7-Dimethyl-8-(1-D-ribityl)lumazine:6,7-dimethyl-8-(1-D-ribityl) (EC 2.5.1.78), encoded by unknown gene.
- 2 6-7-Dimethyl-8--1-D-ribityllumazine => Riboflavin + 4--1-D-Ribitylamino-5-aminouracil in the cytosol. 6,7-Dimethyl-8-(1-D-ribityl)lumazine:6,7-dimethyl-8-(1-D-ribityl) (EC 2.5.1.9), encoded by unknown gene.
- ATP + Riboflavin <=> ADP + FMN in the cytosol. ATP:riboflavin 5'-phosphotransferase (EC 2.7.1.26), no gene assigned.
- ATP + FMN => PPi + FAD in the cytosol. ATP:FMN adenylyltransferase (EC 2.7.7.2), no gene assigned.
- D-Ribulose5-phosphate => H+ + Formate + 3-4-dihydroxy-2-butanone4-phosphate in the cytosol. 3,4-Dihydroxy-2-butanone 4-phosphate synthase (EC 4.1.99.12), encoded by unknown gene.